Carbon metabolism - Wielerella bovis
KEGG pathway wbo01200
Organism: Wielerella bovis (Prokaryotes > Bacteria > Betaproteobacteria > Wielerella)
The steps and any description are KEGG's general ones. This genome's genes are matched to them by orthology.
Class: Pathway map

## Pentose phosphate pathway (Pentose phosphate cycle) (module M00004, complete in this genome)
(1) beta-D-Glucose 6-phosphate => D-Glucono-1,5-lactone 6-phosphate. beta-D-Glucose 6-phosphate + NADP+ <=> D-Glucono-1,5-lactone 6-phosphate + NADPH + H+ (R02736, EC 1.1.1.363, 1.1.1.49). Catalysed by glucose-6-phosphate 1-dehydrogenase: zwf (MIS45_01375). Alternatively: beta-D-Glucose 6-phosphate + NAD+ <=> D-Glucono-1,5-lactone 6-phosphate + NADH + H+ (R10907, EC 1.1.1.363). Catalysed by glucose-6-phosphate 1-dehydrogenase: zwf.
(2) D-Glucono-1,5-lactone 6-phosphate => 6-Phospho-D-gluconate. D-Glucono-1,5-lactone 6-phosphate + H2O <=> 6-Phospho-D-gluconate (R02035, EC 3.1.1.31). Catalysed by 6-phosphogluconolactonase: pgl (MIS45_01360).
(3) 6-Phospho-D-gluconate => D-Ribulose 5-phosphate. 6-Phospho-D-gluconate + NADP+ <=> D-Ribulose 5-phosphate + CO2 + NADPH + H+ (R01528, EC 1.1.1.44). Catalysed by 6-phosphogluconate dehydrogenase: gnd (MIS45_00965). Alternatively: 6-Phospho-D-gluconate + NAD+ <=> D-Ribulose 5-phosphate + CO2 + NADH + H+ (R10221, EC 1.1.1.343). Catalysed by 6-phosphogluconate dehydrogenase: gnd.
(4) D-Ribulose 5-phosphate <=> D-Xylulose 5-phosphate (R01529, EC 5.1.3.1). Catalysed by ribulose-phosphate 3-epimerase: rpe (MIS45_04590).
(5) From the product of step 3: D-Ribulose 5-phosphate <=> D-Ribose 5-phosphate. D-Ribose 5-phosphate <=> D-Ribulose 5-phosphate (R01056, EC 5.3.1.6). Catalysed by ribose 5-phosphate isomerase A: rpiA (MIS45_01700).
(6) D-Ribose 5-phosphate + D-Xylulose 5-phosphate <=> Sedoheptulose 7-phosphate + D-Glyceraldehyde 3-phosphate. Sedoheptulose 7-phosphate + D-Glyceraldehyde 3-phosphate <=> D-Ribose 5-phosphate + D-Xylulose 5-phosphate (R01641, EC 2.2.1.1). Catalysed by transketolase: tkt (MIS45_05140).
(7) Sedoheptulose 7-phosphate + D-Glyceraldehyde 3-phosphate <=> D-Erythrose 4-phosphate + D-Fructose 6-phosphate (R08575, EC 2.2.1.2). Catalysed by transaldolase: tal (MIS45_03035).
(8) D-Erythrose 4-phosphate + D-Xylulose 5-phosphate <=> D-Fructose 6-phosphate + D-Glyceraldehyde 3-phosphate. D-Fructose 6-phosphate + D-Glyceraldehyde 3-phosphate <=> D-Erythrose 4-phosphate + D-Xylulose 5-phosphate (R01067, EC 2.2.1.1). Catalysed by transketolase: tkt.
(9) D-Fructose 6-phosphate <=> alpha-D-Glucose 6-phosphate. alpha-D-Glucose 6-phosphate <=> D-Fructose 6-phosphate (R13199, EC 5.3.1.9). Catalysed by glucose-6-phosphate isomerase: pgi (MIS45_01340).
(10) alpha-D-Glucose 6-phosphate <=> beta-D-Glucose 6-phosphate (R02739, EC 5.3.1.9). Catalysed by glucose-6-phosphate isomerase: pgi.

## Glycolysis, core module involving three-carbon compounds (module M00002, complete in this genome)
(1) Glycerone phosphate <=> D-Glyceraldehyde 3-phosphate. D-Glyceraldehyde 3-phosphate <=> Glycerone phosphate (R01015, EC 5.3.1.1). Catalysed by triosephosphate isomerase (TIM): tpiA (MIS45_07705).
(2) D-Glyceraldehyde 3-phosphate <=> 3-Phospho-D-glyceroyl phosphate. D-Glyceraldehyde 3-phosphate + Orthophosphate + NAD+ <=> 3-Phospho-D-glyceroyl phosphate + NADH + H+ (R01061, EC 1.2.1.12). Catalysed by glyceraldehyde 3-phosphate dehydrogenase (phosphorylating): gap (MIS45_00945).
(3) 3-Phospho-D-glyceroyl phosphate <=> 3-Phospho-D-glycerate. ATP + 3-Phospho-D-glycerate <=> ADP + 3-Phospho-D-glyceroyl phosphate (R01512, EC 2.7.2.3). Catalysed by phosphoglycerate kinase: MIS45_08065.
(4) 3-Phospho-D-glycerate <=> 2-Phospho-D-glycerate. 2-Phospho-D-glycerate <=> 3-Phospho-D-glycerate (R01518, EC 5.4.2.11). Catalysed by 2,3-bisphosphoglycerate-dependent phosphoglycerate mutase: MIS45_01385.
(5) 2-Phospho-D-glycerate <=> Phosphoenolpyruvate. 2-Phospho-D-glycerate <=> Phosphoenolpyruvate + H2O (R00658, EC 4.2.1.11). Catalysed by enolase 1/2/3: eno (MIS45_02730).
(6) Phosphoenolpyruvate => Pyruvate. ATP + Pyruvate <=> ADP + Phosphoenolpyruvate (R00200, EC 2.7.1.40). Catalysed by pyruvate kinase: pyk (MIS45_10755).

## Entner-Doudoroff pathway, glucose-6P => glyceraldehyde-3P + pyruvate (module M00008, complete in this genome)
(1) beta-D-Glucose 6-phosphate => D-Glucono-1,5-lactone 6-phosphate. Reaction R02736 (zwf), as in step 1 of module M00004.
(2) D-Glucono-1,5-lactone 6-phosphate => 6-Phospho-D-gluconate. Reaction R02035 (pgl), as in step 2 of module M00004.
(3) 6-Phospho-D-gluconate => 2-Dehydro-3-deoxy-6-phospho-D-gluconate. 6-Phospho-D-gluconate <=> 2-Dehydro-3-deoxy-6-phospho-D-gluconate + H2O (R02036, EC 4.2.1.12). Catalysed by phosphogluconate dehydratase: edd (MIS45_01380).
(4) 2-Dehydro-3-deoxy-6-phospho-D-gluconate <=> D-Glyceraldehyde 3-phosphate + Pyruvate (R05605, EC 4.1.2.14). Catalysed by 2-dehydro-3-deoxyphosphogluconate aldolase / (4S)-4-hydroxy-2-oxoglutarate aldolase: MIS45_01420.

## Cysteine biosynthesis, serine => cysteine (module M00021, complete in this genome)
(1) L-Serine => O-Acetyl-L-serine. L-Serine + Acetyl-CoA <=> O-Acetyl-L-serine + CoA (R00586, EC 2.3.1.30). Catalysed by serine O-acetyltransferase: cysE (MIS45_06965).
(2) O-Acetyl-L-serine + Hydrogen sulfide => L-Cysteine. O-Acetyl-L-serine + Hydrogen sulfide <=> L-Cysteine + Acetate (R00897, EC 2.5.1.47). Catalysed by cysteine synthase: cysK (MIS45_07620).

## Phosphate acetyltransferase-acetate kinase pathway, acetyl-CoA => acetate (module M00579, complete in this genome)
(1) Acetyl-CoA <=> Acetyl phosphate. Acetyl-CoA + Orthophosphate <=> CoA + Acetyl phosphate (R00230, EC 2.3.1.8). Catalysed by phosphate acetyltransferase: pta (MIS45_04540).
(2) Acetyl phosphate <=> Acetate. ATP + Acetate <=> ADP + Acetyl phosphate (R00315, EC 2.7.2.1). Catalysed by acetate kinase: MIS45_06235.

## Reductive pentose phosphate cycle (Calvin cycle) (module M00165, partly present)
(1) CO2 + D-Ribulose 1,5-bisphosphate => 3-Phospho-D-glycerate. Reaction R00024. No gene is listed for this step.
(2) 3-Phospho-D-glycerate <=> 3-Phospho-D-glyceroyl phosphate. Reaction R01512 (MIS45_08065), as in step 3 of module M00002.
(3) 3-Phospho-D-glyceroyl phosphate <=> D-Glyceraldehyde 3-phosphate. Reaction R01061 (gap), as in step 2 of module M00002.
(4) D-Glyceraldehyde 3-phosphate <=> Glycerone phosphate. Reaction R01015 (tpiA), as in step 1 of module M00002.
(5) D-Glyceraldehyde 3-phosphate + Glycerone phosphate <=> D-Fructose 1,6-bisphosphate. D-Fructose 1,6-bisphosphate <=> Glycerone phosphate + D-Glyceraldehyde 3-phosphate (R01068, EC 4.1.2.13). Catalysed by fructose-bisphosphate aldolase, class II: fba (MIS45_01575).
(6) D-Fructose 1,6-bisphosphate => D-Fructose 6-phosphate. D-Fructose 1,6-bisphosphate + H2O <=> D-Fructose 6-phosphate + Orthophosphate (R00762, EC 3.1.3.11). Catalysed by fructose-1,6-bisphosphatase I: MIS45_08675.
(7) D-Fructose 6-phosphate + D-Glyceraldehyde 3-phosphate <=> D-Erythrose 4-phosphate + D-Xylulose 5-phosphate. Reaction R01067 (tkt), as in step 8 of module M00004.
(8) D-Erythrose 4-phosphate + Glycerone phosphate => Sedoheptulose 1,7-bisphosphate. Sedoheptulose 1,7-bisphosphate <=> Glycerone phosphate + D-Erythrose 4-phosphate (R01829, EC 4.1.2.13). Catalysed by fructose-bisphosphate aldolase, class II: fba.
(9) From the product of step 7: D-Erythrose 4-phosphate + D-Fructose 6-phosphate <=> Sedoheptulose 7-phosphate + D-Glyceraldehyde 3-phosphate. Reaction R08575 (tal), as in step 7 of module M00004.
(10) From the product of step 8: Sedoheptulose 1,7-bisphosphate => Sedoheptulose 7-phosphate. Reaction R01845. No gene is listed for this step.
(11) Sedoheptulose 7-phosphate + D-Glyceraldehyde 3-phosphate <=> D-Ribose 5-phosphate + D-Xylulose 5-phosphate. Reaction R01641 (tkt), as in step 6 of module M00004.
(12) D-Ribose 5-phosphate <=> D-Ribulose 5-phosphate. Reaction R01056 (rpiA), as in step 5 of module M00004.
(13) From the product of step 11: D-Xylulose 5-phosphate <=> D-Ribulose 5-phosphate. Reaction R01529 (rpe), as in step 4 of module M00004.
(14) D-Ribulose 5-phosphate => D-Ribulose 1,5-bisphosphate. Reaction R01523. No gene is listed for this step.

## Serine biosynthesis, glycerate-3P => serine (module M00020, partly present)
(1) 3-Phospho-D-glycerate => 3-Phosphonooxypyruvate. Reaction R01513. No gene is listed for this step.
(2) 3-Phosphonooxypyruvate => O-Phospho-L-serine. O-Phospho-L-serine + 2-Oxoglutarate <=> 3-Phosphonooxypyruvate + L-Glutamate (R04173, EC 2.6.1.52). Catalysed by phosphoserine aminotransferase: serC (MIS45_04815).
(3) O-Phospho-L-serine => L-Serine. O-Phospho-L-serine + H2O <=> L-Serine + Orthophosphate (R00582, EC 3.1.3.3). Catalysed by phosphoserine phosphatase: serB (MIS45_06940).

## C4-dicarboxylic acid cycle, NADP - malic enzyme type (module M00172, partly present)
(1) Phosphoenolpyruvate => Oxaloacetate. Orthophosphate + Oxaloacetate <=> H2O + Phosphoenolpyruvate + CO2 (R00345, EC 4.1.1.31). Catalysed by phosphoenolpyruvate carboxylase: ppc (MIS45_04170).
(2) Oxaloacetate <=> (S)-Malate. Reaction R00343. No gene is listed for this step.
(3) (S)-Malate <=> Pyruvate + CO2. (S)-Malate + NADP+ <=> Pyruvate + CO2 + NADPH + H+ (R00216, EC 1.1.1.40). Catalysed by malate dehydrogenase (oxaloacetate-decarboxylating)(NADP+): MIS45_07305.
(4) Pyruvate => Phosphoenolpyruvate. Reaction R00206. No gene is listed for this step.

## Further reactions
- Acetyl-CoA => Malonyl-CoA. ATP + Acetyl-CoA + HCO3- <=> ADP + Orthophosphate + Malonyl-CoA (R00742, EC 6.4.1.2). Catalysed by acetyl-CoA carboxylase, biotin carboxylase subunit: accC (MIS45_03785); acetyl-CoA carboxylase carboxyl transferase subunit alpha: MIS45_07115; acetyl-CoA carboxylase carboxyl transferase subunit beta: accD (MIS45_02785); acetyl-CoA carboxylase biotin carboxyl carrier protein: accB (MIS45_03795).
- Fumarate <=> (S)-Malate. (S)-Malate <=> Fumarate + H2O (R01082, EC 4.2.1.2). Catalysed by fumarate hydratase, class I: MIS45_02890.
- Pyruvate => Phosphoenolpyruvate. ATP + Pyruvate + H2O <=> AMP + Phosphoenolpyruvate + Orthophosphate (R00199, EC 2.7.9.2). Catalysed by pyruvate, water dikinase: ppsA (MIS45_03925).
- alpha-D-Glucose => alpha-D-Glucose 6-phosphate. ATP + alpha-D-Glucose <=> ADP + alpha-D-Glucose 6-phosphate (R01786, EC 2.7.1.2). Catalysed by glucokinase: MIS45_01355.
- Hydrogen peroxide => Oxygen. 2 Hydrogen peroxide <=> Oxygen + 2 H2O (R00009, EC 1.11.1.6). Catalysed by catalase: MIS45_10325.
- Glycine => L-Serine. 5,10-Methylenetetrahydrofolate + Glycine + H2O <=> Tetrahydrofolate + L-Serine (R00945, EC 2.1.2.1). Catalysed by glycine hydroxymethyltransferase: MIS45_03780.
- Hydroxypyruvate => D-Glycerate. D-Glycerate + NAD+ <=> Hydroxypyruvate + NADH + H+ (R01388, EC 1.1.1.29). Catalysed by glycerate dehydrogenase: MIS45_00320.
- Glycine => Ammonia. Glycine + Tetrahydrofolate + NAD+ <=> 5,10-Methylenetetrahydrofolate + Ammonia + CO2 + NADH + H+ (R01221, EC 1.4.1.27). Catalysed by dihydrolipoyl dehydrogenase: lpdA (MIS45_04615), MIS45_08680; glycine cleavage system H protein: gcvH (MIS45_05370).
- Formate + Tetrahydrofolate => 10-Formyltetrahydrofolate. Tetrahydrofolate + Formate + ATP <=> ADP + Orthophosphate + 10-Formyltetrahydrofolate (R00943, EC 6.3.4.3). Catalysed by formate--tetrahydrofolate ligase: MIS45_09610.
- 10-Formyltetrahydrofolate => 5,10-Methenyltetrahydrofolate. 5,10-Methenyltetrahydrofolate + H2O <=> 10-Formyltetrahydrofolate + H+ (R01655, EC 3.5.4.9). Catalysed by methylenetetrahydrofolate dehydrogenase (NADP+) / methenyltetrahydrofolate cyclohydrolase: folD (MIS45_05775).
- 5,10-Methenyltetrahydrofolate => 5,10-Methylenetetrahydrofolate. 5,10-Methylenetetrahydrofolate + NADP+ <=> 5,10-Methenyltetrahydrofolate + NADPH (R01220, EC 1.5.1.5). Catalysed by methylenetetrahydrofolate dehydrogenase (NADP+) / methenyltetrahydrofolate cyclohydrolase: folD.
- 5,10-Methylenetetrahydrofolate => 5-Methyltetrahydrofolate. 5-Methyltetrahydrofolate + NAD+ <=> 5,10-Methylenetetrahydrofolate + NADH + H+ (R07168, EC 1.5.1.54). Catalysed by methylenetetrahydrofolate reductase (NADH): metF (MIS45_03840).
- Dihydrolipoylprotein => Lipoylprotein. Dihydrolipoylprotein + NAD+ <=> Lipoylprotein + NADH + H+ (R03815, EC 1.8.1.4). Catalysed by dihydrolipoyl dehydrogenase: lpdA, MIS45_08680.
- D-Ribose 5-phosphate <=> 5-Phospho-alpha-D-ribose 1-diphosphate. ATP + D-Ribose 5-phosphate <=> AMP + 5-Phospho-alpha-D-ribose 1-diphosphate (R01049, EC 2.7.6.1). Catalysed by ribose-phosphate pyrophosphokinase: MIS45_02400.
- Succinyl-CoA <=> Succinate. Succinyl-CoA + Acetate <=> Acetyl-CoA + Succinate (R10343, EC 2.8.3.18). Catalysed by succinyl-CoA:acetate CoA-transferase: MIS45_04325.
- (S)-Malate => Oxaloacetate. (S)-Malate + Quinone <=> Oxaloacetate + Hydroquinone (R00361, EC 1.1.5.4). Catalysed by malate dehydrogenase (quinone): mqo (MIS45_06455).
- Pyruvate => Acetyl-CoA. Pyruvate + CoA + NAD+ <=> Acetyl-CoA + CO2 + NADH + H+ (R00209, EC 1.2.1.104). Catalysed by pyruvate dehydrogenase E1 component: aceE (MIS45_05185); dihydrolipoyl dehydrogenase: lpdA, MIS45_08680; pyruvate dehydrogenase E2 component (dihydrolipoyllysine-residue acetyltransferase): aceF (MIS45_05175).
- 2-Oxoglutarate => Succinyl-CoA. 2-Oxoglutarate + CoA + NAD+ <=> Succinyl-CoA + CO2 + NADH + H+ (R08549, EC 1.2.1.105). Catalysed by dihydrolipoyl dehydrogenase: lpdA, MIS45_08680.
- alpha-D-Glucose 6-phosphate <=> beta-D-Fructose 6-phosphate (R02740, EC 5.3.1.9). Catalysed by glucose-6-phosphate isomerase: pgi.
- L-Serine => Ammonia + Pyruvate. L-Serine <=> Pyruvate + Ammonia (R00220, EC 4.3.1.17, 4.3.1.19). Catalysed by L-serine dehydratase: MIS45_07585; threonine dehydratase: ilvA (MIS45_06450).
- Ammonia => Carbamoyl phosphate. ATP + Ammonia + HCO3- <=> ADP + Carbamoyl phosphate + H2O (R00150, EC 2.7.2.2). Catalysed by carbamate kinase: arcC (MIS45_01635).
- D-Gluconic acid => 6-Phospho-D-gluconate. ATP + D-Gluconic acid <=> ADP + 6-Phospho-D-gluconate (R01737, EC 2.7.1.12). Catalysed by gluconokinase: MIS45_07600.
- Formaldehyde => Formate. S-Formylglutathione + H2O <=> Formate + Glutathione (R00527, EC 3.1.2.12). Catalysed by S-formylglutathione hydrolase: fghA (MIS45_07850).
- Formaldehyde => Formate. S-(Hydroxymethyl)glutathione + NAD+ <=> S-Formylglutathione + NADH + H+ (R06983, EC 1.1.1.284). Catalysed by S-(hydroxymethyl)glutathione dehydrogenase / alcohol dehydrogenase: MIS45_07885, MIS45_10090.

## Modules complete in this genome
- Cysteine biosynthesis, serine => cysteine (M00021)
- Glycolysis, core module involving three-carbon compounds (M00002)
- Pentose phosphate pathway (Pentose phosphate cycle) (M00004)
- PRPP biosynthesis, ribose-5P => PRPP (M00005)
- Pentose phosphate pathway, oxidative phase, glucose-6P => ribulose-5P (M00006)
- Pentose phosphate pathway, non-oxidative phase, fructose-6P => ribose-5P (M00007)
- Entner-Doudoroff pathway, glucose-6P => glyceraldehyde-3P + pyruvate (M00008)
- Phosphate acetyltransferase-acetate kinase pathway, acetyl-CoA => acetate (M00579)
- Pyruvate oxidation, pyruvate => acetyl-CoA (M00307)
